Toluene degradation - Bordetella genomosp. 13
KEGG pathway bgm00623
Organism: Bordetella genomosp. 13 (Prokaryotes > Bacteria > Betaproteobacteria > Bordetella)
Genes are placed on KEGG's reference pathway by orthology. The organism may not use every step.
Only part of this genome's gene assignments is listed here.
Class: Metabolism > Xenobiotics biodegradation and metabolism

Reactions:
Benzylsuccinate => Benzylsuccinyl-CoA. Benzylsuccinate + Succinyl-CoA <=> Benzylsuccinyl-CoA + Succinate (R05588, EC 2.8.3.15). Catalysed by benzylsuccinate CoA-transferase BbsE subunit: CAL15_20530; benzylsuccinate CoA-transferase BbsF subunit: CAL15_20535.
Benzylsuccinyl-CoA => E-Phenylitaconyl-CoA. Benzylsuccinyl-CoA + 2 Electron-transferring flavoprotein <=> E-Phenylitaconyl-CoA + 2 Reduced electron-transferring flavoprotein (R05584, EC 1.3.8.3). Catalysed by (R)-benzylsuccinyl-CoA dehydrogenase: CAL15_20545.
3-Methyl-cis,cis-hexadienedioate => 4-Methylmuconolactone. 4-Methylmuconolactone <=> 3-Methyl-cis,cis-hexadienedioate (R05300, EC 5.5.1.1). Catalysed by muconate cycloisomerase: CAL15_16890.
3-Methyl-cis,cis-hexadienedioate <=> 3-Methylmuconolactone (R09229, EC 5.5.1.1). Catalysed by muconate cycloisomerase: CAL15_16890.
3-Chloro-2-methyldienelactone => 3-Chloro-2-methylmaleylacetate. 3-Chloro-2-methyldienelactone + H2O <=> 3-Chloro-2-methylmaleylacetate (R09220, EC 3.1.1.45). Catalysed by carboxymethylenebutenolidase: CAL15_10410.
2-Chloro-5-methyl-cis-dienelactone => 2-Chloro-5-methylmaleylacetate. 2-Chloro-5-methyl-cis-dienelactone + H2O <=> 2-Chloro-5-methylmaleylacetate (R09222, EC 3.1.1.45). Catalysed by carboxymethylenebutenolidase: CAL15_10410.
